One subsystem of model_thermotolerans_curado (saranicolesousa/S4WC), a genome-scale metabolic model of an organism or community that the file does not name: 42 reactions and 5 genes.
The model file names no subsystems; reactions are grouped by the subsystem or pathway that their identifiers have in BiGG, VMH, KEGG or MetaCyc, so a group may be only a fragment of its pathway.

- (R)-3-hydroxy-decanoyl-[acp] + 2 H+ -> H2O + (2E)-decenoyl-[acp] in the cytosol. enoyl-CoA hydratase (4.2.1.-|2.3.1.-), no gene assigned.
- (R)-3-hydroxy-dodecanoyl-[acp] + 2 H+ -> H2O + (2E)-dodecenoyl-[acp] in the mitochondrion. enoyl-CoA hydratase (4.2.1.-|2.3.1.-), no gene assigned.
- (R)-3-hydroxy-palmitoyl-[acp] + 2 H+ -> H2O + (2E)-hexadecenoyl-[acp] in the cytosol. enoyl-CoA hydratase (4.2.1.-|2.3.1.-), no gene assigned.
- (R)-3-hydroxy-palmitoyl-[acp] + 2 H+ -> H2O + (2E)-hexadecenoyl-[acp] in the mitochondrion. enoyl-CoA hydratase (4.2.1.-|2.3.1.-), no gene assigned.
- (R)-3-hydroxy-stearoyl-[acp] + 2 H+ -> H2O + (2E)-octadecenoyl-[acp] in the cytosol. enoyl-CoA hydratase (4.2.1.-|2.3.1.-), no gene assigned.
- (R)-3-hydroxy-tetradecanoyl-[acp] + 4 H+ -> H2O + (2E)-tetradecenoyl-[acp] in the cytosol. enoyl-CoA hydratase (4.2.1.-|2.3.1.-), no gene assigned.
- acetyl-CoA(4-) + ATP(4-) + hydrogencarbonate -> ADP(3-) + H+ + malonyl-CoA(5-) + phosphate in the cytosol. acetyl-CoA:carbon-dioxide ligase (ADP-forming) (6.4.1.2) (EC 6.3.4.14), encoded by XP_002551722.1.
- holo-[acp] + malonyl-CoA(5-) <-> coenzyme A(4-) + malonyl-[acp] in the cytosol. Malonyl-CoA:[acyl-carrier-protein] S-malonyltransferase (2.3.1.39|2.3.1.85|2.3.1.86|2.3.1.-), encoded by XP_002553365.1.
- acyl-carrier protein + coenzyme A(4-) <-> acyl-CoA + holo-[acp] in the cytosol. acetyl-CoA:[acyl-carrier-protein] S-acetyltransferase (2.3.1.38) (EC 2.3.1.85, 2.3.1.86, 2.3.1.-), encoded by XP_002553365.1.
- holo-[acp] + acetyl-CoA(4-) <-> acetyl-[acp] + coenzyme A(4-) + H+ in the cytosol. [acyl-carrier-protein] S-acetyltransferase (2.3.1.38) (EC 2.3.1.85, 2.3.1.86, 2.3.1.-), encoded by XP_002553365.1.
- acetyl-[acp] + H+ + malonyl-[acp] -> holo-[acp] + acetoacetyl-[acp] + CO2 in the cytosol. fatty-acyl-CoA synthase (2.3.1.41|2.3.1.85|2.3.1.86|2.3.1.179|2.3.1.-), encoded by XP_002551645.1.
- butyryl-[acp] + coenzyme A(4-) <-> holo-[acp] + butyryl-CoA(4-) in the cytosol. [acyl-carrier-protein] S-acyltransferase (3.1.38|2.3.1.85|2.3.1.86|2.3.1.-) (EC 2.3.1.38), encoded by XP_002553365.1.
- decanoyl-[acp] + coenzyme A(4-) <-> holo-[acp] + decanoyl-CoA in the cytosol. [acyl-carrier-protein] S-acyltransferase (2.3.1.38|2.3.1.39) (EC 2.3.1.85, 2.3.1.86, 2.3.1.-), encoded by XP_002553365.1.
- dodecanoyl-[acp] + coenzyme A(4-) <-> holo-[acp] + dodecanoyl-CoA in the cytosol. [acyl-carrier-protein] S-acyltransferase (2.3.1.38|2.3.1.39) (EC 2.3.1.85, 2.3.1.86, 2.3.1.-), encoded by XP_002553365.1.
- palmitoyl-[acp] + coenzyme A(4-) <-> holo-[acp] + palmitoyl-CoA(4-) in the cytosol. [acyl-carrier-protein] S-acyltransferase (2.3.1.38|2.3.1.39) (EC 2.3.1.85, 2.3.1.86, 2.3.1.-), encoded by XP_002553365.1.
- hexanoyl-[acp] + coenzyme A(4-) <-> holo-[acp] + hexanoyl-CoA(4-) in the cytosol. [acyl-carrier-protein] S-acyltransferase (2.3.1.38|2.3.1.39) (EC 2.3.1.85, 2.3.1.86, 2.3.1.-), encoded by XP_002553365.1.
- octanoyl-[acp] + coenzyme A(4-) <-> holo-[acp] + octanoyl-CoA(4-) in the cytosol. [acyl-carrier-protein] S-acyltransferase (2.3.1.38|2.3.1.39) (EC 2.3.1.85, 2.3.1.86, 2.3.1.-), encoded by XP_002553365.1.
- stearoyl-[acp] + coenzyme A(4-) <-> holo-[acp] + stearoyl-CoA(4-) in the cytosol. [acyl-carrier-protein] S-acyltransferase (2.3.1.38|2.3.1.39) (EC 2.3.1.85, 2.3.1.86, 2.3.1.-), encoded by XP_002553365.1.
- tetradecanoyl-[acp] + coenzyme A(4-) <-> holo-[acp] + myristoyl-CoA(4-) in the cytosol. [acyl-carrier-protein] S-acyltransferase (2.3.1.38|2.3.1.39) (EC 2.3.1.85, 2.3.1.86, 2.3.1.-), encoded by XP_002553365.1.
- acetoacetyl-[acp] + NADPH(4-) -> (R)-3-hydroxy-butanoyl-[acp] + NADP(3-) in the cytosol. 3-oxoacyl-[acyl-carrier-protein] reductase (1.1.1.100), encoded by XP_002551802.1 or XP_002553078.1.
- dodecanoyl-[acp] + malonyl-[acp] -> 3-oxo-tetradecanoyl-[acp] + holo-[acp] + CO2 + 3 H+ in the cytosol. dodecanoyl-[acyl-carrier-protein]:malonyl-[acyl-carrier-protein] C-acyltransferase (decarboxylating) (2.3.1.41) (EC 2.3.1.85, 2.3.1.86, 2.3.1.179, 2.3.1.-), encoded by XP_002551645.1.
- butyryl-[acp] + malonyl-[acp] + H+ -> 3-oxo-hexanoyl-[acp] + holo-[acp] + CO2 in the cytosol. butyryl-[acyl-carrier protein]:malonyl-[acyl-carrier-protein] C-acyltransferase (decarboxylating) (2.3.1.41) (EC 2.3.1.85, 2.3.1.86, 2.3.1.179, 2.3.1.-), encoded by XP_002551645.1.
- tetradecanoyl-[acp] + malonyl-[acp] + H+ -> 3-oxo-hexadecanoyl-[acp] + holo-[acp] + CO2 in the cytosol. Tetradecanoyl-[acyl-carrier protein]:malonyl-[acyl-carrier-protein] C-acyltransferase (decarboxylating) (2.3.1.86) (EC 2.3.1.41, 2.3.1.85, 2.3.1.179, 2.3.1.-), encoded by XP_002551645.1.
- decanoyl-[acp] + malonyl-[acp] -> 3-oxo-dodecanoyl-[acp] + holo-[acp] + CO2 + H+ in the cytosol. Decanoyl-[acyl-carrier protein]:malonyl-[acyl-carrier-protein] C-acyltransferase (decarboxylating) (2.3.1.41)_1_0_1_1_1_1_0_1_1_1_1_0_1_1_1_1_0_1_1_1_1_0_1_1_1 (EC 2.3.1.85, 2.3.1.86, 2.3.1.179, 2.3.1.-), encoded by XP_002551645.1.
- acetyl-CoA(4-) + ATP(4-) + hydrogencarbonate -> ADP(3-) + H+ + malonyl-CoA(5-) + phosphate in the mitochondrion. acetyl-CoA:carbon-dioxide ligase (ADP-forming) (6.4.1.2) (EC 6.3.4.14), encoded by XP_002551722.1.
- holo-[acp] + malonyl-CoA(5-) <-> coenzyme A(4-) + malonyl-[acp] in the mitochondrion. Malonyl-CoA:[acyl-carrier-protein] S-malonyltransferase (2.3.1.39|2.3.1.85|2.3.1.86|2.3.1.-), encoded by XP_002553365.1.
- holo-[acp] + acetyl-CoA(4-) <-> acetyl-[acp] + coenzyme A(4-) + H+ in the mitochondrion. [acyl-carrier-protein] S-acetyltransferase (2.3.1.38) (EC 2.3.1.85, 2.3.1.86, 2.3.1.-), encoded by XP_002553365.1.
- acetyl-[acp] + H+ + malonyl-[acp] -> holo-[acp] + acetoacetyl-[acp] + CO2 in the mitochondrion. fatty-acyl-CoA synthase (2.3.1.41|2.3.1.85|2.3.1.86|2.3.1.179|2.3.1.-), encoded by XP_002551645.1.
- butyryl-[acp] + coenzyme A(4-) <-> holo-[acp] + butyryl-CoA(4-) in the mitochondrion. [acyl-carrier-protein] S-acyltransferase (3.1.38|2.3.1.85|2.3.1.86|2.3.1.-) (EC 2.3.1.38), encoded by XP_002553365.1.
- decanoyl-[acp] + coenzyme A(4-) <-> holo-[acp] + decanoyl-CoA in the mitochondrion. [acyl-carrier-protein] S-acyltransferase (2.3.1.38|2.3.1.39) (EC 2.3.1.85, 2.3.1.86, 2.3.1.-), encoded by XP_002553365.1.
- dodecanoyl-[acp] + coenzyme A(4-) <-> holo-[acp] + dodecanoyl-CoA in the mitochondrion. [acyl-carrier-protein] S-acyltransferase (2.3.1.38|2.3.1.39) (EC 2.3.1.85, 2.3.1.86, 2.3.1.-), encoded by XP_002553365.1.
- palmitoyl-[acp] + coenzyme A(4-) <-> holo-[acp] + palmitoyl-CoA(4-) in the mitochondrion. [acyl-carrier-protein] S-acyltransferase (2.3.1.38|2.3.1.39) (EC 2.3.1.85, 2.3.1.86, 2.3.1.-), encoded by XP_002553365.1.
- hexanoyl-[acp] + coenzyme A(4-) <-> holo-[acp] + hexanoyl-CoA(4-) in the mitochondrion. [acyl-carrier-protein] S-acyltransferase (2.3.1.38|2.3.1.39) (EC 2.3.1.85, 2.3.1.86, 2.3.1.-), encoded by XP_002553365.1.
- octanoyl-[acp] + coenzyme A(4-) <-> holo-[acp] + octanoyl-CoA(4-) in the mitochondrion. [acyl-carrier-protein] S-acyltransferase (2.3.1.38|2.3.1.39) (EC 2.3.1.85, 2.3.1.86, 2.3.1.-), encoded by XP_002553365.1.
- tetradecanoyl-[acp] + coenzyme A(4-) <-> holo-[acp] + myristoyl-CoA(4-) in the mitochondrion. [acyl-carrier-protein] S-acyltransferase (2.3.1.38|2.3.1.39) (EC 2.3.1.85, 2.3.1.86, 2.3.1.-), encoded by XP_002553365.1.
- stearoyl-[acp] + coenzyme A(4-) <-> stearoyl-CoA(4-) + holo-[acp] in the mitochondrion. [acyl-carrier-protein] S-acyltransferase (2.3.1.38|2.3.1.39)_0_1_1_1_1_0_1_1_1_1_0_1_1_1_1_0_1_1_1_1_0_1_1_1_1 (EC 2.3.1.85, 2.3.1.86, 2.3.1.-), encoded by XP_002553365.1.
- acetoacetyl-[acp] + NADPH(4-) -> (R)-3-hydroxy-butanoyl-[acp] + NADP(3-) in the mitochondrion. 3-oxoacyl-[acyl-carrier-protein] reductase (1.1.1.100), encoded by XP_002551802.1 or XP_002553078.1.
- decanoyl-[acp] + malonyl-[acp] -> 3-oxo-dodecanoyl-[acp] + holo-[acp] + CO2 + H+ in the mitochondrion. Decanoyl-[acyl-carrier protein]:malonyl-[acyl-carrier-protein] C-acyltransferase (decarboxylating) (2.3.1.41) (EC 2.3.1.85, 2.3.1.86, 2.3.1.179, 2.3.1.-), encoded by XP_002551645.1.
- butyryl-[acp] + malonyl-[acp] + H+ -> 3-oxo-hexanoyl-[acp] + holo-[acp] + CO2 in the mitochondrion. butyryl-[acyl-carrier protein]:malonyl-[acyl-carrier-protein] C-acyltransferase (decarboxylating) (2.3.1.41) (EC 2.3.1.85, 2.3.1.86, 2.3.1.179, 2.3.1.-), encoded by XP_002551645.1.
- tetradecanoyl-[acp] + malonyl-[acp] + H+ -> 3-oxo-hexadecanoyl-[acp] + holo-[acp] + CO2 in the mitochondrion. Tetradecanoyl-[acyl-carrier protein]:malonyl-[acyl-carrier-protein] C-acyltransferase (decarboxylating) (2.3.1.86) (EC 2.3.1.41, 2.3.1.85, 2.3.1.179, 2.3.1.-), encoded by XP_002551645.1.
- (R)-3-hydroxy-dodecanoyl-[acp] + 2 H+ -> H2O + (2E)-dodecenoyl-[acp] in the cytosol. enoyl-CoA hydratase (4.2.1.-|2.3.1.-)_1_0_1_1_1_1_0_1_1_1_1_0_1_1_1_1_0_1_1_1_1_0_1_1_1, no gene assigned.
- (R)-3-hydroxy-stearoyl-[acp] + 2 H+ -> H2O + (2E)-octadecenoyl-[acp] in the mitochondrion. enoyl-CoA hydratase (4.2.1.-|2.3.1.-)_0_1_1_1_1_0_1_1_1_1_0_1_1_1_1_0_1_1_1_1_0_1_1_1_1, no gene assigned.

Subsystem: Fatty acid biosynthesis